Tyrosine, Tryptophan, and Phenylalanine Metabolism in an organism or community that the file does not name
Subsystem of iB21_1397 (pascalaldo/bigg_models_data), a genome-scale metabolic model of an organism or community that the file does not name. It holds 23 reactions and 24 genes.
The model file names no subsystems; reactions are grouped by the subsystem or pathway that their identifiers have in BiGG, VMH, KEGG or MetaCyc, so a group may be only a fragment of its pathway.

reaction | equation | compartment | EC | gene rule | PMID
3-deoxy-D-arabino-heptulosonate 7-phosphate synthetase | D-Erythrose 4-phosphate + H2O + Phosphoenolpyruvate -> 2-Dehydro-3-deoxy-D-arabino-heptonate 7-phosphate + Phosphate | cytosol | 2.5.1.54 | B21_02454 or B21_00696 or B21_01662 | -
3-dehydroquinate synthase | 2-Dehydro-3-deoxy-D-arabino-heptonate 7-phosphate -> 3-Dehydroquinate + Phosphate | cytosol | 4.2.3.4 | B21_03193 | -
3-dehydroquinate dehydratase, irreversible | 3-Dehydroquinate -> 3-Dehydroshikimate + H2O | cytosol | 4.2.1.10 | B21_01651 | -
shikimate dehydrogenase | 3-Dehydroshikimate + H+ + Nicotinamide adenine dinucleotide phosphate - reduced <-> Nicotinamide adenine dinucleotide phosphate + Shikimate | cytosol | 1.1.1.25, 1.1.1.282 | B21_01650 or B21_03083 | -
shikimate kinase | ATP + Shikimate -> ADP + H+ + Shikimate 5-phosphate | cytosol | 2.7.1.71 | B21_03194 or B21_00339 | -
3-phosphoshikimate 1-carboxyvinyltransferase | Phosphoenolpyruvate + Shikimate 5-phosphate <-> 5-O-(1-Carboxyvinyl)-3-phosphoshikimate + Phosphate | cytosol | 2.5.1.19 | B21_00919 | -
chorismate synthase | 5-O-(1-Carboxyvinyl)-3-phosphoshikimate -> chorismate + Phosphate | cytosol | 4.2.3.5 | B21_02214 | -
anthranilate synthase | chorismate + L-Glutamine -> Anthranilate + L-Glutamate + H+ + Pyruvate | cytosol | 4.1.3.27 | B21_01247 and B21_01248 | -
acetyl-CoA:anthranilate acetyltransferase | Acetyl-CoA + Anthranilate -> N-Acetylanthranilate + Coenzyme A | cytosol | - | B21_01433 | -
anthranilate phosphoribosyltransferase | Anthranilate + 5-Phospho-alpha-D-ribose 1-diphosphate -> Diphosphate + N-(5-Phospho-D-ribosyl)anthranilate | cytosol | 2.4.2.18 | B21_01247 | -
phosphoribosylanthranilate isomerase (irreversible) | N-(5-Phospho-D-ribosyl)anthranilate -> 1-(2-Carboxyphenylamino)-1-deoxy-D-ribulose 5-phosphate | cytosol | 5.3.1.24 | B21_01246 | -
indole-3-glycerol-phosphate synthase | 1-(2-Carboxyphenylamino)-1-deoxy-D-ribulose 5-phosphate + H+ -> C'-(3-Indolyl)-glycerol 3-phosphate + CO2 + H2O | cytosol | 4.1.1.48 | B21_01246 | -
tryptophan synthase (indoleglycerol phosphate) | C'-(3-Indolyl)-glycerol 3-phosphate + L-Serine -> Glyceraldehyde 3-phosphate + H2O + L-Tryptophan | cytosol | 4.2.1.20 | B21_01244 and B21_01245 | -
Tryptophanase (L-tryptophan) | H2O + L-Tryptophan <-> Indole + Ammonium + Pyruvate | cytosol | 4.1.99.1 | B21_03536 | -
tryptophan synthase (indole) | Indole + L-Serine -> H2O + L-Tryptophan | cytosol | 4.2.1.122, 4.2.1.20 | B21_01244 and B21_01245 | -
tryptophan synthase (indoleglycerol phosphate) | C'-(3-Indolyl)-glycerol 3-phosphate -> Glyceraldehyde 3-phosphate + Indole | cytosol | 4.1.2.8, 4.2.1.20 | B21_01244 and B21_01245 | -
phenylalanine transaminase | 2-Oxoglutarate + L-Phenylalanine <-> L-Glutamate + Phenylpyruvate | cytosol | 2.6.1.1, 2.6.1.5, 2.6.1.57 | B21_03886 or B21_00939 or B21_03597 | -
tyrosine transaminase | 2-Oxoglutarate + L-Tyrosine <-> 3-(4-Hydroxyphenyl)pyruvate + L-Glutamate | cytosol | 2.6.1.1, 2.6.1.5, 2.6.1.57 | B21_03886 or B21_00939 | -
chorismate mutase | chorismate -> Prephenate | cytosol | 5.4.99.5 | B21_02452 or B21_02453 | -
prephenate dehydrogenase | Nicotinamide adenine dinucleotide + Prephenate -> 3-(4-Hydroxyphenyl)pyruvate + CO2 + Nicotinamide adenine dinucleotide - reduced | cytosol | 1.3.1.12 | B21_02453 | -
prephenate dehydratase | H+ + Prephenate -> CO2 + H2O + Phenylpyruvate | cytosol | 4.2.1.51, 4.2.1.91 | B21_02452 | -
Quinate dehydrogenase | Nicotinamide adenine dinucleotide + Quinate <-> 3-Dehydroquinate + 2 H+ + Nicotinamide adenine dinucleotide - reduced | cytosol | 1.1.1.24, 1.1.1.282 | B21_01650 | -
phospho-L-tyrosine phosphatase (periplasmic) | H2O + Phosphotyrosine -> Phosphate + L-Tyrosine | periplasm | - | B21_03887 | -